# Cardiolipin Biosynthesis CL(22:5(4Z,7Z,10Z,13Z,16Z)/18:0/20:3(11Z,14Z,17Z)/18:0) (SMP0319327)

Organism: Mus musculus
Category: Metabolite Pathway / Metabolic

## Summary
Cardiolipin (CL) is an important component of the inner mitochondrial membrane where it constitutes about 20% of the total lipid composition. It is essential for the optimal function of numerous enzymes that are involved in mitochondrial energy metabolism (Wikipedia). Cardiolipin biosynthesis occurs mainly in the mitochondria, but there also exists an alternative synthesis route for CDP-diacylglycerol that takes place in the endoplasmic reticulum. This second route may supplement this pathway. All membrane-localized enzymes are coloured dark green in the image. First, dihydroxyacetone phosphate (or glycerone phosphate) from glycolysis is used by the cytosolic enzyme glycerol-3-phosphate dehydrogenase [NAD(+)] to synthesize sn-glycerol 3-phosphate. Second, the mitochondrial outer membrane enzyme glycerol-3-phosphate acyltransferase esterifies an acyl-group to the sn-1 position of sn-glycerol 3-phosphate to form 1-acyl-sn-glycerol 3-phosphate (lysophosphatidic acid or LPA). Third, the enzyme 1-acyl-sn-glycerol-3-phosphate acyltransferase converts LPA into phosphatidic acid (PA or 1,2-diacyl-sn-glycerol 3-phosphate) by esterifying an acyl-group to the sn-2 position of the glycerol backbone. PA is then transferred to the inner mitochondrial membrane to continue cardiolipin synthesis. Fourth, magnesium-dependent phosphatidate cytidylyltransferase catalyzes the conversion of PA into CDP-diacylglycerol. Fifth, CDP-diacylglycerol--glycerol-3-phosphate 3-phosphatidyltransferase synthesizes phosphatidylglycerophosphate (PGP). Sixth, phosphatidylglycerophosphatase and protein-tyrosine phosphatase dephosphorylates PGP to form phosphatidylglycerol (PG). Last, cardiolipin synthase catalyzes the synthesis of cardiolipin by transferring a phosphatidyl group from a second CDP-diacylglycerol to PG. It requires a divalent metal cation cofactor.

## Proteins
Glycerol-3-phosphate dehydrogenase [NAD(+)], cytoplasmic (Gpd1, P13707); Glycerol-3-phosphate dehydrogenase [NAD(+)], cytoplasmic (Gpd1, Q5DTS5); 1-Acyl-sn-glycerol-3-phosphate acyltransferase epsilon (Agpat5, Q9D1E8); 1-acyl-sn-glycerol-3-phosphate acyltransferase epsilon (Agpat5, Q8CGN6); Phosphatidate cytidylyltransferase 2 (Cds2, Q99L43); Phosphatidate cytidylyltransferase 2 (Cds2, Q6NSU1); CDP-diacylglycerol--glycerol-3-phosphate 3-phosphatidyltransferase, mitochondrial (Pgs1, Q8BHF7); CDP-diacylglycerol--glycerol-3-phosphate 3-phosphatidyltransferase, mitochondrial (Pgs1, Q8R4R7); Phosphatidylglycerophosphatase and protein-tyrosine phosphatase 1 (Ptpmt1, Q66GT5); Phosphatidylglycerophosphatase and protein-tyrosine phosphatase 1 (Ptpmt1, Q9D622); Glycerol-3-phosphate acyltransferase; Cardiolipin synthase

## Genes in the diagram
Gpam, Crls1

## Metabolites
CDP-DG(22:5(4Z,7Z,10Z,13Z,16Z)/18:0); Coenzyme A; Cytidine monophosphate; Cytidine triphosphate; Dihydroxyacetone phosphate; Glycerol 3-phosphate; Hydrogen Ion; LysoPA(22:5(4Z,7Z,10Z,13Z,16Z)/0:0); NAD; NADH; Osbondoyl-CoA; PA(22:5(4Z,7Z,10Z,13Z,16Z)/18:0); PG(16:0/16:0); PGP(22:5(4Z,7Z,10Z,13Z,16Z)/18:0); Phosphate; Pyrophosphate; Stearoyl-CoA; Water

## Reactions among these elements
1. Dihydroxyacetone phosphate + NADH => Glycerol 3-phosphate + NAD; catalyst: Glycerol-3-phosphate dehydrogenase [NAD(+)], cytoplasmic (Gpd1)
2. Osbondoyl-CoA + Glycerol 3-phosphate => Coenzyme A + LysoPA(22:5(4Z,7Z,10Z,13Z,16Z)/0:0); catalyst: Glycerol-3-phosphate acyltransferase (Gpam)
3. LysoPA(22:5(4Z,7Z,10Z,13Z,16Z)/0:0) + Stearoyl-CoA => PA(22:5(4Z,7Z,10Z,13Z,16Z)/18:0) + Coenzyme A; catalyst: 1-Acyl-sn-glycerol-3-phosphate acyltransferase epsilon (Agpat5)
4. Cytidine triphosphate + PA(22:5(4Z,7Z,10Z,13Z,16Z)/18:0) => Pyrophosphate + CDP-DG(22:5(4Z,7Z,10Z,13Z,16Z)/18:0); catalyst: Phosphatidate cytidylyltransferase 2 (Cds2)
5. CDP-DG(22:5(4Z,7Z,10Z,13Z,16Z)/18:0) + Glycerol 3-phosphate => PGP(22:5(4Z,7Z,10Z,13Z,16Z)/18:0) + Cytidine monophosphate; catalyst: CDP-diacylglycerol--glycerol-3-phosphate 3-phosphatidyltransferase, mitochondrial (Pgs1)

## References
PMID 3027100, PMID 3755721, PMID 3015943, PMID 1721057, PMID 16682971, PMID 16141072